Organism: Homo sapiens
Category: Metabolic

Summary:
A triglyceride (TG, triacylglycerol, TAG, or triacylglyceride) is an ester derived from glycerol and three fatty acids. Triglycerides are the main constituents of body fat in humans and other animals, as well as vegetable fat. They are also present in the blood to enable the bidirectional transference of adipose fat and blood glucose from the liver, and are a major component of human skin oils. (Wikipedia) De novo biosynthesis of triglycerides is also known as the phosphatidic acid pathway, and it is mainly associated with the liver and adipose tissue. All membrane-localized enzymes are coloured dark green in the image. First, dihydroxyacetone phosphate (or glycerone phosphate) from glycolysis is used by the cytosolic enzyme glycerol-3-phosphate dehydrogenase [NAD(+)] to synthesize sn-glycerol 3-phosphate. Second, the mitochondrial outer membrane enzyme glycerol-3-phosphate acyltransferase esterifies an acyl-group to the sn-1 position of sn-glycerol 3-phosphate to form 1-acyl-sn-glycerol 3-phosphate (lysophosphatidic acid or LPA). The next three steps are localized to the endoplasmic reticulum membrane. The enzyme 1-acyl-sn-glycerol-3-phosphate acyltransferase converts LPA into phosphatidic acid (1,2-diacyl-sn-glycerol 3-phosphate) by esterifying an acyl-group to the sn-2 position of the glycerol backbone. Next, magnesium-dependent phosphatidate phosphatase catalyzes the conversion of phosphatidic acid into diacylglycerol. Last, the enzyme diacylglycerol O-acyltransferase synthesizes triacylglycerol from diacylglycerol and a fatty acyl-CoA.

Reactions:
1. NADH + Dihydroxyacetone phosphate + Hydrogen Ion => NAD + Glycerol 3-phosphate; catalyst: Glycerol-3-phosphate dehydrogenase [NAD(+)], cytoplasmic (GPD1)
2. Docosanoyl-CoA + Glycerol 3-phosphate => Coenzyme A + LPA(22:0/0:0); catalyst: Glycerol-3-phosphate acyltransferase 1, mitochondrial (GPAM)
3. Stearoyl-CoA + LPA(22:0/0:0) => Coenzyme A + PA(22:0/18:0); catalyst: 1-acyl-sn-glycerol-3-phosphate acyltransferase alpha (AGPAT1)
4. Water + PA(22:0/18:0) => DG(22:0/18:0/0:0) + Phosphate; catalyst: Phosphatidate phosphatase LPIN1 (LPIN1)
5. Nonadecanoyl-CoA + DG(22:0/18:0/0:0) => Coenzyme A + TG(22:0/18:0/19:0); catalyst: Diacylglycerol O-acyltransferase 1 (DGAT1)

Linked pathways:
Glycolysis via Dihydroxyacetone phosphate

Proteins:
Glycerol-3-phosphate acyltransferase 1, mitochondrial (GPAM, Q9HCL2); Glycerol-3-phosphate dehydrogenase [NAD(+)], cytoplasmic (GPD1, P21695); 1-acyl-sn-glycerol-3-phosphate acyltransferase alpha (AGPAT1, Q99943); Diacylglycerol O-acyltransferase 1 (DGAT1, O75907); Phosphatidate phosphatase LPIN1 (LPIN1, Q14693)

Metabolites:
Coenzyme A; DG(22:0/18:0/0:0); Dihydroxyacetone phosphate; Docosanoyl-CoA; Glycerol 3-phosphate; Hydrogen Ion; LPA(22:0/0:0); NAD; NADH; Nonadecanoyl-CoA; PA(22:0/18:0); Phosphate; Stearoyl-CoA; TG(22:0/18:0/19:0); Water

References:
PMID 18238778, PMID 21873652, PMID 16214399, PMID 8944226, PMID 24549054, PMID 7772607, PMID 14702039, PMID 17974005

Pathway: De Novo Triacylglycerol Biosynthesis TG(22:0/18:0/19:0) (SMP0026619, PW027494)